One subsystem of AGORA2 Clostridium massilioamazoniensis ND2, a genome-scale metabolic model of Clostridium massilioamazoniensis ND2, version 2.01: 13 reactions and 15 genes.

reaction | equation | compartment | EC | gene rule | PMID
Deoxyribokinase | ATP + 2-deoxy-D-ribose -> 2-deoxy-D-ribose 5-phosphate(2-) + ADP + proton | cytosol | 2.7.1.15 | Clostridium_massilioamazoniensis_ND2.RAST.CDS.2521 | -
2-Deoxy-D-ribose-5-phosphate acetaldehyde-lyase | 2-deoxy-D-ribose 5-phosphate(2-) <-> Acetaldehyde + Glyceraldehyde 3-phosphate | cytosol | 4.1.2.4 | Clostridium_massilioamazoniensis_ND2.RAST.CDS.2650 or Clostridium_massilioamazoniensis_ND2.RAST.CDS.1153 | -
2-dehydro-3-deoxy-D-gluconate-6-phosphate | 2-Dehydro-3-deoxy-D-gluconate 6-phosphate <-> Glyceraldehyde 3-phosphate + Pyruvate | cytosol | 4.1.2.14 | Clostridium_massilioamazoniensis_ND2.RAST.CDS.418 and Clostridium_massilioamazoniensis_ND2.RAST.CDS.418 | -
Transketolase | alpha-D-Ribose 5-phosphate + D-xylulose 5-phosphate(2-) <-> Glyceraldehyde 3-phosphate + Sedoheptulose 7-phosphate | cytosol | 2.2.1.1 | Clostridium_massilioamazoniensis_ND2.RAST.CDS.538 or Clostridium_massilioamazoniensis_ND2.RAST.CDS.537 | -
Transketolase | D-Erythrose 4-phosphate + D-xylulose 5-phosphate(2-) <-> D-Fructose 6-phosphate + Glyceraldehyde 3-phosphate | cytosol | 2.2.1.1 | Clostridium_massilioamazoniensis_ND2.RAST.CDS.538 or Clostridium_massilioamazoniensis_ND2.RAST.CDS.537 | -
ATPSedoheptulose 7-phosphate 1-phosphotransferase | ATP + Sedoheptulose 7-phosphate -> ADP + proton + Sedoheptulose 1,7-bisphosphate | cytosol | 2.7.1.11 | Clostridium_massilioamazoniensis_ND2.RAST.CDS.2050 or Clostridium_massilioamazoniensis_ND2.RAST.CDS.567 or Clostridium_massilioamazoniensis_ND2.RAST.CDS.1155 or Clostridium_massilioamazoniensis_ND2.RAST.CDS.2202 | -
Sedoheptulose 1,7-bisphosphate D-glyceraldehyde-3-phosphate-lyase | Sedoheptulose 1,7-bisphosphate <-> Dihydroxyacetone phosphate + D-Erythrose 4-phosphate | cytosol | 4.1.2.13 | Clostridium_massilioamazoniensis_ND2.RAST.CDS.1584 | -
2-Deoxy-D-Ribose 1-Phosphate 1, 5-Phosphomutase Ec:5.4.2.7 | 2-Deoxy-D-ribose 1-phosphate <-> 2-deoxy-D-ribose 5-phosphate(2-) | cytosol | 5.4.2.7 | Clostridium_massilioamazoniensis_ND2.RAST.CDS.1491 | -
Phosphopentomutase | alpha-D-Ribose 1-phosphate <-> alpha-D-Ribose 5-phosphate | cytosol | 5.4.2.-, 5.4.2.2, 5.4.2.7 | Clostridium_massilioamazoniensis_ND2.RAST.CDS.1491 | -
Phosphoribosylpyrophosphate Synthetase | ATP + alpha-D-Ribose 5-phosphate <-> AMP + proton + 5-Phospho-alpha-D-ribose 1-diphosphate | cytosol | 2.7.6.1 | Clostridium_massilioamazoniensis_ND2.RAST.CDS.3158 | -
Ribose-5-Phosphate Isomerase | alpha-D-Ribose 5-phosphate <-> D-ribulose 5-phosphate(2-) | cytosol | 5.3.1.6 | Clostridium_massilioamazoniensis_ND2.RAST.CDS.2858 | -
Ribulose 5-Phosphate 3-Epimerase | D-ribulose 5-phosphate(2-) <-> D-xylulose 5-phosphate(2-) | cytosol | 5.1.3.1 | Clostridium_massilioamazoniensis_ND2.RAST.CDS.2345 | -
Ribokinase | ATP + D-ribose -> ADP + proton + alpha-D-Ribose 5-phosphate | cytosol | 2.7.1.15 | Clostridium_massilioamazoniensis_ND2.RAST.CDS.2521 | -

Subsystem: Pentose phosphate pathway